A KEGG organism pathway
Organism: Mesorhizobium jarvisii (Prokaryotes > Bacteria > Alphaproteobacteria > Mesorhizobium)
Projected from a reference pathway through KEGG orthologs, so not all of it need apply to this organism.

[Reaction sequence 1]
1. Nitrate => Nitrite. Nitrite + Acceptor + H2O <=> Nitrate + Reduced acceptor (R00798, EC 1.7.99.-). Catalysed by assimilatory nitrate reductase catalytic subunit: EB229_10560.
2. Nitrite => Ammonia. Ammonia + 3 NAD+ + 2 H2O <=> Nitrite + 3 NADH + 3 H+ (R00787, EC 1.7.1.4). Catalysed by nitrite reductase [NAD(P)H] small subunit: nirD (EB229_10565); nitrite reductase [NAD(P)H] large subunit: EB229_10570. Alternatively: Ammonia + 3 NADP+ + 2 H2O <=> Nitrite + 3 NADPH + 3 H+ (R00789, EC 1.7.1.4). Catalysed by nitrite reductase [NAD(P)H] small subunit: nirD; nitrite reductase [NAD(P)H] large subunit: EB229_10570.

[Further reactions]
  Nitrogen => Ammonia. 16 ATP + Nitrogen + 8 Reduced ferredoxin + 8 H+ + 16 H2O <=> 16 Orthophosphate + 16 ADP + 8 Oxidized ferredoxin + 2 Ammonia + Hydrogen (R05185, EC 1.18.6.1). Catalysed by nitrogenase molybdenum-iron protein alpha chain: nifD (EB229_33185); nitrogenase iron protein NifH: nifH (EB229_33190); nitrogenase molybdenum-iron protein beta chain: nifK (EB229_33180).
  Nitrite => Nitric oxide. Nitric oxide + H2O + Ferricytochrome c <=> Nitrite + Ferrocytochrome c + H+ (R00783, EC 1.7.2.1). Catalysed by nitrite reductase (NO-forming): nirK (EB229_16090).
  Nitrite => Nitric oxide. Nitric oxide + H2O + Oxidized azurin <=> Nitrite + Reduced azurin + H+ (R00785, EC 1.7.2.1). Catalysed by nitrite reductase (NO-forming): nirK.

The pathway described above: Nitrogen cycle - Mesorhizobium jarvisii
KEGG pathway mjr01310
Class: Pathway map

[Modules complete in this genome]
  Assimilatory nitrate reduction, nitrate => ammonia (M00531)
  Nitrogen fixation, nitrogen => ammonia (M00175)
